One subsystem of KBase model GCF_000017805.1, a genome-scale metabolic model of Roseiflexus castenholzii DSM 13941: 4 reactions and 4 genes.
The model file names no subsystems; reactions are grouped by the subsystem or pathway that their identifiers have in BiGG, VMH, KEGG or MetaCyc, so a group may be only a fragment of its pathway.

reaction | equation | compartment | EC | gene rule | PMID
N2-acetyl-L-aminoadipate kinase | ATP + N2-Acetyl-L-aminoadipate <=> ADP + N2-Acetyl-L-aminoadipyl-delta-phosphate | cytosol | 2.7.2.- | RCAS_RS17910 | -
rxn04658 | NADPH + H+ + N2-Acetyl-L-aminoadipyl-delta-phosphate => NADP + Phosphate + N2-Acetyl-L-aminoadipate semialdehyde | cytosol | 1.2.1.- | RCAS_RS17920 | -
rxn04659 | L-Glutamate + N2-Acetyl-L-aminoadipate semialdehyde <=> 2-Oxoglutarate + N2-Acetyl-L-lysine | cytosol | 2.6.1.- | RCAS_RS17880 | -
rxn04660 | H2O + N2-Acetyl-L-lysine <=> Acetate + L-Lysine | cytosol | 3.5.1.- | RCAS_RS17875 | -

Genes: RCAS_RS17910, RCAS_RS17880, RCAS_RS17875, RCAS_RS17920

Subsystem: L-lysine biosynthesis V